Path2Models BMID000000141387: Lysine degradation
Organism: Bifidobacterium longum subsp. longum (strain BBMN68)
1 reaction and 1 gene.
The model assigns no subsystems; reactions are grouped by the KEGG pathway of their KEGG reaction, so a group may be only a fragment of its pathway. Arrows are two-way because the pipeline did not curate directions.

- H(+) + NADH(2-) + acetoacetyl-CoA(4-) <-> (S)-3-hydroxybutanoyl-CoA(4-) + NAD(+) in the intracellular. (S)-3-Hydroxybutanoyl-CoA:NAD+ oxidoreductase (EC 1.1.1.157, 1.1.1.211, 1.1.1.35), encoded by BBMN68_102.